modelSCE_PHO (edkerk/pcSecYeastSpecies): Reactions with no subsystem (part 92 of 121)
Organism: Saccharomyces cerevisiae S288C
21266 reactions and 874 genes.

18578. r_YIR032C_peptide_translation
   786 H2O + 393 ATP + 393 GTP + 10 Ala-tRNA(Ala) + 6 Arg-tRNA(Arg) + 9 Asn-tRNA(Asn) + 8 Asp-tRNA(Asp) + 5 Cys-tRNA(Cys) + 9 Gln-tRNA(Gln) + 17 Glu-tRNA(Glu) + 11 Gly-tRNA(Gly) + 6 His-tRNA(His) + 12 Ile-tRNA(Ile) + 16 Leu-tRNA(Leu) + 11 Lys-tRNA(Lys) + 5 Met-tRNA(Met) + 7 Phe-tRNA(Phe) + 10 Pro-tRNA(Pro) + 15 Ser-tRNA(Ser) + 14 Thr-tRNA(Thr) + 2 Trp-tRNA(Trp) + 5 Tyr-tRNA(Tyr) + 18 Val-tRNA(Val) => 786 H+ + 786 phosphate + 393 ADP + 393 GDP + 10 tRNA(Ala) + 6 tRNA(Arg) + 9 tRNA(Asn) + 8 tRNA(Asp) + 5 tRNA(Cys) + 9 tRNA(Gln) + 17 tRNA(Glu) + 11 tRNA(Gly) + 6 tRNA(His) + 12 tRNA(Ile) + 16 tRNA(Leu) + 11 tRNA(Lys) + 5 tRNA(Met) + 7 tRNA(Phe) + 10 tRNA(Pro) + 15 tRNA(Ser) + 14 tRNA(Thr) + 2 tRNA(Trp) + 5 tRNA(Tyr) + 18 tRNA(Val) + YIR032C_peptide  (cytoplasm)

18579. r_YIR034C_peptide_translation
   1498 H2O + 749 ATP + 749 GTP + 37 Ala-tRNA(Ala) + 22 Arg-tRNA(Arg) + 14 Asn-tRNA(Asn) + 22 Asp-tRNA(Asp) + 4 Cys-tRNA(Cys) + 9 Gln-tRNA(Gln) + 18 Glu-tRNA(Glu) + 21 Gly-tRNA(Gly) + 11 His-tRNA(His) + 25 Ile-tRNA(Ile) + 35 Leu-tRNA(Leu) + 26 Lys-tRNA(Lys) + 5 Met-tRNA(Met) + 17 Phe-tRNA(Phe) + 28 Pro-tRNA(Pro) + 17 Ser-tRNA(Ser) + 25 Thr-tRNA(Thr) + 5 Trp-tRNA(Trp) + 9 Tyr-tRNA(Tyr) + 24 Val-tRNA(Val) => 1498 H+ + 1498 phosphate + 749 ADP + 749 GDP + 37 tRNA(Ala) + 22 tRNA(Arg) + 14 tRNA(Asn) + 22 tRNA(Asp) + 4 tRNA(Cys) + 9 tRNA(Gln) + 18 tRNA(Glu) + 21 tRNA(Gly) + 11 tRNA(His) + 25 tRNA(Ile) + 35 tRNA(Leu) + 26 tRNA(Lys) + 5 tRNA(Met) + 17 tRNA(Phe) + 28 tRNA(Pro) + 17 tRNA(Ser) + 25 tRNA(Thr) + 5 tRNA(Trp) + 9 tRNA(Tyr) + 24 tRNA(Val) + YIR034C_peptide  (cytoplasm)

18580. r_YIR036C_peptide_translation
   1058 H2O + 529 ATP + 529 GTP + 20 Ala-tRNA(Ala) + 13 Arg-tRNA(Arg) + 8 Asn-tRNA(Asn) + 15 Asp-tRNA(Asp) + 4 Cys-tRNA(Cys) + 13 Gln-tRNA(Gln) + 16 Glu-tRNA(Glu) + 21 Gly-tRNA(Gly) + 3 His-tRNA(His) + 16 Ile-tRNA(Ile) + 27 Leu-tRNA(Leu) + 16 Lys-tRNA(Lys) + 7 Met-tRNA(Met) + 8 Phe-tRNA(Phe) + 12 Pro-tRNA(Pro) + 21 Ser-tRNA(Ser) + 9 Thr-tRNA(Thr) + 2 Trp-tRNA(Trp) + 8 Tyr-tRNA(Tyr) + 25 Val-tRNA(Val) => 1058 H+ + 1058 phosphate + 529 ADP + 529 GDP + 20 tRNA(Ala) + 13 tRNA(Arg) + 8 tRNA(Asn) + 15 tRNA(Asp) + 4 tRNA(Cys) + 13 tRNA(Gln) + 16 tRNA(Glu) + 21 tRNA(Gly) + 3 tRNA(His) + 16 tRNA(Ile) + 27 tRNA(Leu) + 16 tRNA(Lys) + 7 tRNA(Met) + 8 tRNA(Phe) + 12 tRNA(Pro) + 21 tRNA(Ser) + 9 tRNA(Thr) + 2 tRNA(Trp) + 8 tRNA(Tyr) + 25 tRNA(Val) + YIR036C_peptide  (cytoplasm)

18581. r_YIR037W_peptide_translation
   658 H2O + 329 ATP + 329 GTP + 4 Ala-tRNA(Ala) + 3 Arg-tRNA(Arg) + 6 Asn-tRNA(Asn) + 7 Asp-tRNA(Asp) + 3 Cys-tRNA(Cys) + 8 Gln-tRNA(Gln) + 15 Glu-tRNA(Glu) + 14 Gly-tRNA(Gly) + His-tRNA(His) + 8 Ile-tRNA(Ile) + 14 Leu-tRNA(Leu) + 21 Lys-tRNA(Lys) + 4 Met-tRNA(Met) + 12 Phe-tRNA(Phe) + 9 Pro-tRNA(Pro) + 10 Ser-tRNA(Ser) + 5 Thr-tRNA(Thr) + Trp-tRNA(Trp) + 8 Tyr-tRNA(Tyr) + 11 Val-tRNA(Val) => 658 H+ + 658 phosphate + 329 ADP + 329 GDP + 4 tRNA(Ala) + 3 tRNA(Arg) + 6 tRNA(Asn) + 7 tRNA(Asp) + 3 tRNA(Cys) + 8 tRNA(Gln) + 15 tRNA(Glu) + 14 tRNA(Gly) + tRNA(His) + 8 tRNA(Ile) + 14 tRNA(Leu) + 21 tRNA(Lys) + 4 tRNA(Met) + 12 tRNA(Phe) + 9 tRNA(Pro) + 10 tRNA(Ser) + 5 tRNA(Thr) + tRNA(Trp) + 8 tRNA(Tyr) + 11 tRNA(Val) + YIR037W_peptide  (cytoplasm)

18582. r_YIR038C_peptide_translation
   942 H2O + 471 ATP + 471 GTP + 18 Ala-tRNA(Ala) + 9 Arg-tRNA(Arg) + 7 Asn-tRNA(Asn) + 14 Asp-tRNA(Asp) + 8 Gln-tRNA(Gln) + 17 Glu-tRNA(Glu) + 11 Gly-tRNA(Gly) + 7 His-tRNA(His) + 16 Ile-tRNA(Ile) + 26 Leu-tRNA(Leu) + 19 Lys-tRNA(Lys) + 7 Met-tRNA(Met) + 14 Phe-tRNA(Phe) + 13 Pro-tRNA(Pro) + 21 Ser-tRNA(Ser) + 3 Thr-tRNA(Thr) + 3 Trp-tRNA(Trp) + 11 Tyr-tRNA(Tyr) + 11 Val-tRNA(Val) => 942 H+ + 942 phosphate + 471 ADP + 471 GDP + 18 tRNA(Ala) + 9 tRNA(Arg) + 7 tRNA(Asn) + 14 tRNA(Asp) + 8 tRNA(Gln) + 17 tRNA(Glu) + 11 tRNA(Gly) + 7 tRNA(His) + 16 tRNA(Ile) + 26 tRNA(Leu) + 19 tRNA(Lys) + 7 tRNA(Met) + 14 tRNA(Phe) + 13 tRNA(Pro) + 21 tRNA(Ser) + 3 tRNA(Thr) + 3 tRNA(Trp) + 11 tRNA(Tyr) + 11 tRNA(Val) + YIR038C_peptide  (cytoplasm)

18583. r_YJL003W_peptide_translation
   478 H2O + 239 ATP + 239 GTP + 6 Ala-tRNA(Ala) + 10 Arg-tRNA(Arg) + 3 Asn-tRNA(Asn) + 5 Asp-tRNA(Asp) + Cys-tRNA(Cys) + 6 Gln-tRNA(Gln) + 13 Glu-tRNA(Glu) + 6 Gly-tRNA(Gly) + His-tRNA(His) + 6 Ile-tRNA(Ile) + 11 Leu-tRNA(Leu) + 11 Lys-tRNA(Lys) + 2 Met-tRNA(Met) + 9 Phe-tRNA(Phe) + 3 Pro-tRNA(Pro) + 10 Ser-tRNA(Ser) + 2 Thr-tRNA(Thr) + 3 Trp-tRNA(Trp) + 5 Tyr-tRNA(Tyr) + 6 Val-tRNA(Val) => 478 H+ + 478 phosphate + 239 ADP + 239 GDP + 6 tRNA(Ala) + 10 tRNA(Arg) + 3 tRNA(Asn) + 5 tRNA(Asp) + tRNA(Cys) + 6 tRNA(Gln) + 13 tRNA(Glu) + 6 tRNA(Gly) + tRNA(His) + 6 tRNA(Ile) + 11 tRNA(Leu) + 11 tRNA(Lys) + 2 tRNA(Met) + 9 tRNA(Phe) + 3 tRNA(Pro) + 10 tRNA(Ser) + 2 tRNA(Thr) + 3 tRNA(Trp) + 5 tRNA(Tyr) + 6 tRNA(Val) + YJL003W_peptide  (cytoplasm)

18584. r_YJL005W_peptide_translation
   8110 H2O + 4055 ATP + 4055 GTP + 94 Ala-tRNA(Ala) + 102 Arg-tRNA(Arg) + 155 Asn-tRNA(Asn) + 125 Asp-tRNA(Asp) + 20 Cys-tRNA(Cys) + 63 Gln-tRNA(Gln) + 118 Glu-tRNA(Glu) + 82 Gly-tRNA(Gly) + 55 His-tRNA(His) + 112 Ile-tRNA(Ile) + 211 Leu-tRNA(Leu) + 135 Lys-tRNA(Lys) + 52 Met-tRNA(Met) + 74 Phe-tRNA(Phe) + 87 Pro-tRNA(Pro) + 241 Ser-tRNA(Ser) + 133 Thr-tRNA(Thr) + 12 Trp-tRNA(Trp) + 55 Tyr-tRNA(Tyr) + 101 Val-tRNA(Val) => 8110 H+ + 8110 phosphate + 4055 ADP + 4055 GDP + 94 tRNA(Ala) + 102 tRNA(Arg) + 155 tRNA(Asn) + 125 tRNA(Asp) + 20 tRNA(Cys) + 63 tRNA(Gln) + 118 tRNA(Glu) + 82 tRNA(Gly) + 55 tRNA(His) + 112 tRNA(Ile) + 211 tRNA(Leu) + 135 tRNA(Lys) + 52 tRNA(Met) + 74 tRNA(Phe) + 87 tRNA(Pro) + 241 tRNA(Ser) + 133 tRNA(Thr) + 12 tRNA(Trp) + 55 tRNA(Tyr) + 101 tRNA(Val) + YJL005W_peptide  (cytoplasm)

18585. r_YJL026W_peptide_translation
   1602 H2O + 801 ATP + 801 GTP + 35 Ala-tRNA(Ala) + 15 Arg-tRNA(Arg) + 23 Asn-tRNA(Asn) + 23 Asp-tRNA(Asp) + 2 Cys-tRNA(Cys) + 9 Gln-tRNA(Gln) + 45 Glu-tRNA(Glu) + 14 Gly-tRNA(Gly) + 10 His-tRNA(His) + 24 Ile-tRNA(Ile) + 36 Leu-tRNA(Leu) + 35 Lys-tRNA(Lys) + 12 Met-tRNA(Met) + 30 Phe-tRNA(Phe) + 12 Pro-tRNA(Pro) + 25 Ser-tRNA(Ser) + 14 Thr-tRNA(Thr) + 6 Trp-tRNA(Trp) + 11 Tyr-tRNA(Tyr) + 19 Val-tRNA(Val) => 1602 H+ + 1602 phosphate + 801 ADP + 801 GDP + 35 tRNA(Ala) + 15 tRNA(Arg) + 23 tRNA(Asn) + 23 tRNA(Asp) + 2 tRNA(Cys) + 9 tRNA(Gln) + 45 tRNA(Glu) + 14 tRNA(Gly) + 10 tRNA(His) + 24 tRNA(Ile) + 36 tRNA(Leu) + 35 tRNA(Lys) + 12 tRNA(Met) + 30 tRNA(Phe) + 12 tRNA(Pro) + 25 tRNA(Ser) + 14 tRNA(Thr) + 6 tRNA(Trp) + 11 tRNA(Tyr) + 19 tRNA(Val) + YJL026W_peptide  (cytoplasm)

18586. r_YJL045W_peptide_translation
   2542 H2O + 1271 ATP + 1271 GTP + 58 Ala-tRNA(Ala) + 37 Arg-tRNA(Arg) + 23 Asn-tRNA(Asn) + 35 Asp-tRNA(Asp) + 10 Cys-tRNA(Cys) + 20 Gln-tRNA(Gln) + 38 Glu-tRNA(Glu) + 59 Gly-tRNA(Gly) + 25 His-tRNA(His) + 31 Ile-tRNA(Ile) + 48 Leu-tRNA(Leu) + 34 Lys-tRNA(Lys) + 16 Met-tRNA(Met) + 20 Phe-tRNA(Phe) + 24 Pro-tRNA(Pro) + 40 Ser-tRNA(Ser) + 46 Thr-tRNA(Thr) + 6 Trp-tRNA(Trp) + 20 Tyr-tRNA(Tyr) + 45 Val-tRNA(Val) => 2542 H+ + 2542 phosphate + 1271 ADP + 1271 GDP + 58 tRNA(Ala) + 37 tRNA(Arg) + 23 tRNA(Asn) + 35 tRNA(Asp) + 10 tRNA(Cys) + 20 tRNA(Gln) + 38 tRNA(Glu) + 59 tRNA(Gly) + 25 tRNA(His) + 31 tRNA(Ile) + 48 tRNA(Leu) + 34 tRNA(Lys) + 16 tRNA(Met) + 20 tRNA(Phe) + 24 tRNA(Pro) + 40 tRNA(Ser) + 46 tRNA(Thr) + 6 tRNA(Trp) + 20 tRNA(Tyr) + 45 tRNA(Val) + YJL045W_peptide  (cytoplasm)

18587. r_YJL046W_peptide_translation
   1642 H2O + 821 ATP + 821 GTP + 19 Ala-tRNA(Ala) + 15 Arg-tRNA(Arg) + 33 Asn-tRNA(Asn) + 27 Asp-tRNA(Asp) + 5 Cys-tRNA(Cys) + 13 Gln-tRNA(Gln) + 24 Glu-tRNA(Glu) + 24 Gly-tRNA(Gly) + 7 His-tRNA(His) + 29 Ile-tRNA(Ile) + 37 Leu-tRNA(Leu) + 36 Lys-tRNA(Lys) + 13 Met-tRNA(Met) + 22 Phe-tRNA(Phe) + 11 Pro-tRNA(Pro) + 34 Ser-tRNA(Ser) + 18 Thr-tRNA(Thr) + 6 Trp-tRNA(Trp) + 20 Tyr-tRNA(Tyr) + 17 Val-tRNA(Val) => 1642 H+ + 1642 phosphate + 821 ADP + 821 GDP + 19 tRNA(Ala) + 15 tRNA(Arg) + 33 tRNA(Asn) + 27 tRNA(Asp) + 5 tRNA(Cys) + 13 tRNA(Gln) + 24 tRNA(Glu) + 24 tRNA(Gly) + 7 tRNA(His) + 29 tRNA(Ile) + 37 tRNA(Leu) + 36 tRNA(Lys) + 13 tRNA(Met) + 22 tRNA(Phe) + 11 tRNA(Pro) + 34 tRNA(Ser) + 18 tRNA(Thr) + 6 tRNA(Trp) + 20 tRNA(Tyr) + 17 tRNA(Val) + YJL046W_peptide  (cytoplasm)

18588. r_YJL052W_peptide_translation
   1334 H2O + 667 ATP + 667 GTP + 35 Ala-tRNA(Ala) + 11 Arg-tRNA(Arg) + 10 Asn-tRNA(Asn) + 25 Asp-tRNA(Asp) + 2 Cys-tRNA(Cys) + 7 Gln-tRNA(Gln) + 12 Glu-tRNA(Glu) + 26 Gly-tRNA(Gly) + 8 His-tRNA(His) + 23 Ile-tRNA(Ile) + 20 Leu-tRNA(Leu) + 28 Lys-tRNA(Lys) + 8 Met-tRNA(Met) + 9 Phe-tRNA(Phe) + 13 Pro-tRNA(Pro) + 23 Ser-tRNA(Ser) + 23 Thr-tRNA(Thr) + 3 Trp-tRNA(Trp) + 12 Tyr-tRNA(Tyr) + 35 Val-tRNA(Val) => 1334 H+ + 1334 phosphate + 667 ADP + 667 GDP + 35 tRNA(Ala) + 11 tRNA(Arg) + 10 tRNA(Asn) + 25 tRNA(Asp) + 2 tRNA(Cys) + 7 tRNA(Gln) + 12 tRNA(Glu) + 26 tRNA(Gly) + 8 tRNA(His) + 23 tRNA(Ile) + 20 tRNA(Leu) + 28 tRNA(Lys) + 8 tRNA(Met) + 9 tRNA(Phe) + 13 tRNA(Pro) + 23 tRNA(Ser) + 23 tRNA(Thr) + 3 tRNA(Trp) + 12 tRNA(Tyr) + 35 tRNA(Val) + YJL052W_peptide  (cytoplasm)

18589. r_YJL060W_peptide_translation
   1782 H2O + 891 ATP + 891 GTP + 34 Ala-tRNA(Ala) + 16 Arg-tRNA(Arg) + 29 Asn-tRNA(Asn) + 16 Asp-tRNA(Asp) + 6 Cys-tRNA(Cys) + 13 Gln-tRNA(Gln) + 35 Glu-tRNA(Glu) + 23 Gly-tRNA(Gly) + 6 His-tRNA(His) + 35 Ile-tRNA(Ile) + 40 Leu-tRNA(Leu) + 32 Lys-tRNA(Lys) + 6 Met-tRNA(Met) + 25 Phe-tRNA(Phe) + 24 Pro-tRNA(Pro) + 26 Ser-tRNA(Ser) + 29 Thr-tRNA(Thr) + 5 Trp-tRNA(Trp) + 19 Tyr-tRNA(Tyr) + 26 Val-tRNA(Val) => 1782 H+ + 1782 phosphate + 891 ADP + 891 GDP + 34 tRNA(Ala) + 16 tRNA(Arg) + 29 tRNA(Asn) + 16 tRNA(Asp) + 6 tRNA(Cys) + 13 tRNA(Gln) + 35 tRNA(Glu) + 23 tRNA(Gly) + 6 tRNA(His) + 35 tRNA(Ile) + 40 tRNA(Leu) + 32 tRNA(Lys) + 6 tRNA(Met) + 25 tRNA(Phe) + 24 tRNA(Pro) + 26 tRNA(Ser) + 29 tRNA(Thr) + 5 tRNA(Trp) + 19 tRNA(Tyr) + 26 tRNA(Val) + YJL060W_peptide  (cytoplasm)

18590. r_YJL062W_peptide_translation
   3326 H2O + 1663 ATP + 1663 GTP + 48 Ala-tRNA(Ala) + 18 Arg-tRNA(Arg) + 46 Asn-tRNA(Asn) + 43 Asp-tRNA(Asp) + 11 Cys-tRNA(Cys) + 42 Gln-tRNA(Gln) + 23 Glu-tRNA(Glu) + 36 Gly-tRNA(Gly) + 22 His-tRNA(His) + 70 Ile-tRNA(Ile) + 105 Leu-tRNA(Leu) + 31 Lys-tRNA(Lys) + 23 Met-tRNA(Met) + 67 Phe-tRNA(Phe) + 33 Pro-tRNA(Pro) + 64 Ser-tRNA(Ser) + 47 Thr-tRNA(Thr) + 24 Trp-tRNA(Trp) + 25 Tyr-tRNA(Tyr) + 53 Val-tRNA(Val) => 3326 H+ + 3326 phosphate + 1663 ADP + 1663 GDP + 48 tRNA(Ala) + 18 tRNA(Arg) + 46 tRNA(Asn) + 43 tRNA(Asp) + 11 tRNA(Cys) + 42 tRNA(Gln) + 23 tRNA(Glu) + 36 tRNA(Gly) + 22 tRNA(His) + 70 tRNA(Ile) + 105 tRNA(Leu) + 31 tRNA(Lys) + 23 tRNA(Met) + 67 tRNA(Phe) + 33 tRNA(Pro) + 64 tRNA(Ser) + 47 tRNA(Thr) + 24 tRNA(Trp) + 25 tRNA(Tyr) + 53 tRNA(Val) + YJL062W_peptide  (cytoplasm)

18591. r_YJL068C_peptide_translation
   1202 H2O + 601 ATP + 601 GTP + 20 Ala-tRNA(Ala) + 8 Arg-tRNA(Arg) + 15 Asn-tRNA(Asn) + 19 Asp-tRNA(Asp) + 5 Cys-tRNA(Cys) + 11 Gln-tRNA(Gln) + 16 Glu-tRNA(Glu) + 24 Gly-tRNA(Gly) + 13 His-tRNA(His) + 14 Ile-tRNA(Ile) + 22 Leu-tRNA(Leu) + 22 Lys-tRNA(Lys) + 5 Met-tRNA(Met) + 18 Phe-tRNA(Phe) + 16 Pro-tRNA(Pro) + 19 Ser-tRNA(Ser) + 11 Thr-tRNA(Thr) + 5 Trp-tRNA(Trp) + 19 Tyr-tRNA(Tyr) + 18 Val-tRNA(Val) => 1202 H+ + 1202 phosphate + 601 ADP + 601 GDP + 20 tRNA(Ala) + 8 tRNA(Arg) + 15 tRNA(Asn) + 19 tRNA(Asp) + 5 tRNA(Cys) + 11 tRNA(Gln) + 16 tRNA(Glu) + 24 tRNA(Gly) + 13 tRNA(His) + 14 tRNA(Ile) + 22 tRNA(Leu) + 22 tRNA(Lys) + 5 tRNA(Met) + 18 tRNA(Phe) + 16 tRNA(Pro) + 19 tRNA(Ser) + 11 tRNA(Thr) + 5 tRNA(Trp) + 19 tRNA(Tyr) + 18 tRNA(Val) + YJL068C_peptide  (cytoplasm)

18592. r_YJL071W_peptide_translation
   2302 H2O + 1151 ATP + 1151 GTP + 29 Ala-tRNA(Ala) + 26 Arg-tRNA(Arg) + 36 Asn-tRNA(Asn) + 36 Asp-tRNA(Asp) + 5 Cys-tRNA(Cys) + 16 Gln-tRNA(Gln) + 31 Glu-tRNA(Glu) + 22 Gly-tRNA(Gly) + 20 His-tRNA(His) + 41 Ile-tRNA(Ile) + 62 Leu-tRNA(Leu) + 50 Lys-tRNA(Lys) + 11 Met-tRNA(Met) + 29 Phe-tRNA(Phe) + 26 Pro-tRNA(Pro) + 55 Ser-tRNA(Ser) + 24 Thr-tRNA(Thr) + 5 Trp-tRNA(Trp) + 20 Tyr-tRNA(Tyr) + 31 Val-tRNA(Val) => 2302 H+ + 2302 phosphate + 1151 ADP + 1151 GDP + 29 tRNA(Ala) + 26 tRNA(Arg) + 36 tRNA(Asn) + 36 tRNA(Asp) + 5 tRNA(Cys) + 16 tRNA(Gln) + 31 tRNA(Glu) + 22 tRNA(Gly) + 20 tRNA(His) + 41 tRNA(Ile) + 62 tRNA(Leu) + 50 tRNA(Lys) + 11 tRNA(Met) + 29 tRNA(Phe) + 26 tRNA(Pro) + 55 tRNA(Ser) + 24 tRNA(Thr) + 5 tRNA(Trp) + 20 tRNA(Tyr) + 31 tRNA(Val) + YJL071W_peptide  (cytoplasm)

18593. r_YJL088W_peptide_translation
   1358 H2O + 679 ATP + 679 GTP + 25 Ala-tRNA(Ala) + 11 Arg-tRNA(Arg) + 23 Asn-tRNA(Asn) + 22 Asp-tRNA(Asp) + 7 Cys-tRNA(Cys) + 11 Gln-tRNA(Gln) + 21 Glu-tRNA(Glu) + 14 Gly-tRNA(Gly) + 9 His-tRNA(His) + 28 Ile-tRNA(Ile) + 26 Leu-tRNA(Leu) + 26 Lys-tRNA(Lys) + 10 Met-tRNA(Met) + 24 Phe-tRNA(Phe) + 8 Pro-tRNA(Pro) + 29 Ser-tRNA(Ser) + 19 Thr-tRNA(Thr) + Trp-tRNA(Trp) + 4 Tyr-tRNA(Tyr) + 21 Val-tRNA(Val) => 1358 H+ + 1358 phosphate + 679 ADP + 679 GDP + 25 tRNA(Ala) + 11 tRNA(Arg) + 23 tRNA(Asn) + 22 tRNA(Asp) + 7 tRNA(Cys) + 11 tRNA(Gln) + 21 tRNA(Glu) + 14 tRNA(Gly) + 9 tRNA(His) + 28 tRNA(Ile) + 26 tRNA(Leu) + 26 tRNA(Lys) + 10 tRNA(Met) + 24 tRNA(Phe) + 8 tRNA(Pro) + 29 tRNA(Ser) + 19 tRNA(Thr) + tRNA(Trp) + 4 tRNA(Tyr) + 21 tRNA(Val) + YJL088W_peptide  (cytoplasm)

18594. r_YJL091C_peptide_translation
   1966 H2O + 983 ATP + 983 GTP + 24 Ala-tRNA(Ala) + 16 Arg-tRNA(Arg) + 29 Asn-tRNA(Asn) + 12 Asp-tRNA(Asp) + 9 Cys-tRNA(Cys) + 9 Gln-tRNA(Gln) + 13 Glu-tRNA(Glu) + 25 Gly-tRNA(Gly) + 3 His-tRNA(His) + 39 Ile-tRNA(Ile) + 75 Leu-tRNA(Leu) + 27 Lys-tRNA(Lys) + 9 Met-tRNA(Met) + 37 Phe-tRNA(Phe) + 19 Pro-tRNA(Pro) + 49 Ser-tRNA(Ser) + 32 Thr-tRNA(Thr) + 10 Trp-tRNA(Trp) + 24 Tyr-tRNA(Tyr) + 30 Val-tRNA(Val) => 1966 H+ + 1966 phosphate + 983 ADP + 983 GDP + 24 tRNA(Ala) + 16 tRNA(Arg) + 29 tRNA(Asn) + 12 tRNA(Asp) + 9 tRNA(Cys) + 9 tRNA(Gln) + 13 tRNA(Glu) + 25 tRNA(Gly) + 3 tRNA(His) + 39 tRNA(Ile) + 75 tRNA(Leu) + 27 tRNA(Lys) + 9 tRNA(Met) + 37 tRNA(Phe) + 19 tRNA(Pro) + 49 tRNA(Ser) + 32 tRNA(Thr) + 10 tRNA(Trp) + 24 tRNA(Tyr) + 30 tRNA(Val) + YJL091C_peptide  (cytoplasm)

18595. r_YJL097W_peptide_translation
   874 H2O + 437 ATP + 437 GTP + 16 Ala-tRNA(Ala) + 8 Arg-tRNA(Arg) + 7 Asn-tRNA(Asn) + 2 Cys-tRNA(Cys) + 8 Gln-tRNA(Gln) + 4 Glu-tRNA(Glu) + 10 Gly-tRNA(Gly) + His-tRNA(His) + 18 Ile-tRNA(Ile) + 39 Leu-tRNA(Leu) + 12 Lys-tRNA(Lys) + 7 Met-tRNA(Met) + 12 Phe-tRNA(Phe) + 10 Pro-tRNA(Pro) + 20 Ser-tRNA(Ser) + 7 Thr-tRNA(Thr) + 3 Trp-tRNA(Trp) + 15 Tyr-tRNA(Tyr) + 19 Val-tRNA(Val) => 874 H+ + 874 phosphate + 437 ADP + 437 GDP + 16 tRNA(Ala) + 8 tRNA(Arg) + 7 tRNA(Asn) + 2 tRNA(Cys) + 8 tRNA(Gln) + 4 tRNA(Glu) + 10 tRNA(Gly) + tRNA(His) + 18 tRNA(Ile) + 39 tRNA(Leu) + 12 tRNA(Lys) + 7 tRNA(Met) + 12 tRNA(Phe) + 10 tRNA(Pro) + 20 tRNA(Ser) + 7 tRNA(Thr) + 3 tRNA(Trp) + 15 tRNA(Tyr) + 19 tRNA(Val) + YJL097W_peptide  (cytoplasm)

18596. r_YJL100W_peptide_translation
   2434 H2O + 1217 ATP + 1217 GTP + 27 Ala-tRNA(Ala) + 29 Arg-tRNA(Arg) + 34 Asn-tRNA(Asn) + 28 Asp-tRNA(Asp) + 9 Cys-tRNA(Cys) + 31 Gln-tRNA(Gln) + 47 Glu-tRNA(Glu) + 25 Gly-tRNA(Gly) + 20 His-tRNA(His) + 26 Ile-tRNA(Ile) + 51 Leu-tRNA(Leu) + 38 Lys-tRNA(Lys) + 9 Met-tRNA(Met) + 31 Phe-tRNA(Phe) + 44 Pro-tRNA(Pro) + 57 Ser-tRNA(Ser) + 30 Thr-tRNA(Thr) + 15 Trp-tRNA(Trp) + 25 Tyr-tRNA(Tyr) + 32 Val-tRNA(Val) => 2434 H+ + 2434 phosphate + 1217 ADP + 1217 GDP + 27 tRNA(Ala) + 29 tRNA(Arg) + 34 tRNA(Asn) + 28 tRNA(Asp) + 9 tRNA(Cys) + 31 tRNA(Gln) + 47 tRNA(Glu) + 25 tRNA(Gly) + 20 tRNA(His) + 26 tRNA(Ile) + 51 tRNA(Leu) + 38 tRNA(Lys) + 9 tRNA(Met) + 31 tRNA(Phe) + 44 tRNA(Pro) + 57 tRNA(Ser) + 30 tRNA(Thr) + 15 tRNA(Trp) + 25 tRNA(Tyr) + 32 tRNA(Val) + YJL100W_peptide  (cytoplasm)

18597. r_YJL101C_peptide_translation
   2718 H2O + 1359 ATP + 1359 GTP + 41 Ala-tRNA(Ala) + 34 Arg-tRNA(Arg) + 41 Asn-tRNA(Asn) + 53 Asp-tRNA(Asp) + 9 Cys-tRNA(Cys) + 18 Gln-tRNA(Gln) + 43 Glu-tRNA(Glu) + 29 Gly-tRNA(Gly) + 19 His-tRNA(His) + 36 Ile-tRNA(Ile) + 61 Leu-tRNA(Leu) + 49 Lys-tRNA(Lys) + 16 Met-tRNA(Met) + 39 Phe-tRNA(Phe) + 36 Pro-tRNA(Pro) + 48 Ser-tRNA(Ser) + 30 Thr-tRNA(Thr) + 11 Trp-tRNA(Trp) + 30 Tyr-tRNA(Tyr) + 36 Val-tRNA(Val) => 2718 H+ + 2718 phosphate + 1359 ADP + 1359 GDP + 41 tRNA(Ala) + 34 tRNA(Arg) + 41 tRNA(Asn) + 53 tRNA(Asp) + 9 tRNA(Cys) + 18 tRNA(Gln) + 43 tRNA(Glu) + 29 tRNA(Gly) + 19 tRNA(His) + 36 tRNA(Ile) + 61 tRNA(Leu) + 49 tRNA(Lys) + 16 tRNA(Met) + 39 tRNA(Phe) + 36 tRNA(Pro) + 48 tRNA(Ser) + 30 tRNA(Thr) + 11 tRNA(Trp) + 30 tRNA(Tyr) + 36 tRNA(Val) + YJL101C_peptide  (cytoplasm)

18598. r_YJL121C_peptide_translation
   958 H2O + 479 ATP + 479 GTP + 23 Ala-tRNA(Ala) + 6 Arg-tRNA(Arg) + 7 Asn-tRNA(Asn) + 18 Asp-tRNA(Asp) + 5 Cys-tRNA(Cys) + 5 Gln-tRNA(Gln) + 13 Glu-tRNA(Glu) + 16 Gly-tRNA(Gly) + 9 His-tRNA(His) + 14 Ile-tRNA(Ile) + 18 Leu-tRNA(Leu) + 19 Lys-tRNA(Lys) + 11 Met-tRNA(Met) + 13 Phe-tRNA(Phe) + 16 Pro-tRNA(Pro) + 11 Ser-tRNA(Ser) + 12 Thr-tRNA(Thr) + 2 Trp-tRNA(Trp) + Tyr-tRNA(Tyr) + 20 Val-tRNA(Val) => 958 H+ + 958 phosphate + 479 ADP + 479 GDP + 23 tRNA(Ala) + 6 tRNA(Arg) + 7 tRNA(Asn) + 18 tRNA(Asp) + 5 tRNA(Cys) + 5 tRNA(Gln) + 13 tRNA(Glu) + 16 tRNA(Gly) + 9 tRNA(His) + 14 tRNA(Ile) + 18 tRNA(Leu) + 19 tRNA(Lys) + 11 tRNA(Met) + 13 tRNA(Phe) + 16 tRNA(Pro) + 11 tRNA(Ser) + 12 tRNA(Thr) + 2 tRNA(Trp) + tRNA(Tyr) + 20 tRNA(Val) + YJL121C_peptide  (cytoplasm)

18599. r_YJL126W_peptide_translation
   1234 H2O + 617 ATP + 617 GTP + 18 Ala-tRNA(Ala) + 17 Arg-tRNA(Arg) + 9 Asn-tRNA(Asn) + 22 Asp-tRNA(Asp) + 4 Cys-tRNA(Cys) + 16 Gln-tRNA(Gln) + 19 Glu-tRNA(Glu) + 15 Gly-tRNA(Gly) + 10 His-tRNA(His) + 21 Ile-tRNA(Ile) + 37 Leu-tRNA(Leu) + 21 Lys-tRNA(Lys) + 8 Met-tRNA(Met) + 8 Phe-tRNA(Phe) + 18 Pro-tRNA(Pro) + 28 Ser-tRNA(Ser) + 7 Thr-tRNA(Thr) + 5 Trp-tRNA(Trp) + 6 Tyr-tRNA(Tyr) + 19 Val-tRNA(Val) => 1234 H+ + 1234 phosphate + 617 ADP + 617 GDP + 18 tRNA(Ala) + 17 tRNA(Arg) + 9 tRNA(Asn) + 22 tRNA(Asp) + 4 tRNA(Cys) + 16 tRNA(Gln) + 19 tRNA(Glu) + 15 tRNA(Gly) + 10 tRNA(His) + 21 tRNA(Ile) + 37 tRNA(Leu) + 21 tRNA(Lys) + 8 tRNA(Met) + 8 tRNA(Phe) + 18 tRNA(Pro) + 28 tRNA(Ser) + 7 tRNA(Thr) + 5 tRNA(Trp) + 6 tRNA(Tyr) + 19 tRNA(Val) + YJL126W_peptide  (cytoplasm)

18600. r_YJL129C_peptide_translation
   4946 H2O + 2473 ATP + 2473 GTP + 52 Ala-tRNA(Ala) + 79 Arg-tRNA(Arg) + 83 Asn-tRNA(Asn) + 92 Asp-tRNA(Asp) + 9 Cys-tRNA(Cys) + 41 Gln-tRNA(Gln) + 63 Glu-tRNA(Glu) + 70 Gly-tRNA(Gly) + 39 His-tRNA(His) + 75 Ile-tRNA(Ile) + 99 Leu-tRNA(Leu) + 85 Lys-tRNA(Lys) + 29 Met-tRNA(Met) + 55 Phe-tRNA(Phe) + 50 Pro-tRNA(Pro) + 124 Ser-tRNA(Ser) + 77 Thr-tRNA(Thr) + 16 Trp-tRNA(Trp) + 44 Tyr-tRNA(Tyr) + 54 Val-tRNA(Val) => 4946 H+ + 4946 phosphate + 2473 ADP + 2473 GDP + 52 tRNA(Ala) + 79 tRNA(Arg) + 83 tRNA(Asn) + 92 tRNA(Asp) + 9 tRNA(Cys) + 41 tRNA(Gln) + 63 tRNA(Glu) + 70 tRNA(Gly) + 39 tRNA(His) + 75 tRNA(Ile) + 99 tRNA(Leu) + 85 tRNA(Lys) + 29 tRNA(Met) + 55 tRNA(Phe) + 50 tRNA(Pro) + 124 tRNA(Ser) + 77 tRNA(Thr) + 16 tRNA(Trp) + 44 tRNA(Tyr) + 54 tRNA(Val) + YJL129C_peptide  (cytoplasm)

18601. r_YJL130C_peptide_translation
   8862 H2O + 4431 ATP + 4431 GTP + 175 Ala-tRNA(Ala) + 103 Arg-tRNA(Arg) + 109 Asn-tRNA(Asn) + 126 Asp-tRNA(Asp) + 23 Cys-tRNA(Cys) + 60 Gln-tRNA(Gln) + 150 Glu-tRNA(Glu) + 132 Gly-tRNA(Gly) + 44 His-tRNA(His) + 145 Ile-tRNA(Ile) + 204 Leu-tRNA(Leu) + 127 Lys-tRNA(Lys) + 48 Met-tRNA(Met) + 84 Phe-tRNA(Phe) + 104 Pro-tRNA(Pro) + 168 Ser-tRNA(Ser) + 128 Thr-tRNA(Thr) + 14 Trp-tRNA(Trp) + 80 Tyr-tRNA(Tyr) + 191 Val-tRNA(Val) => 8862 H+ + 8862 phosphate + 4431 ADP + 4431 GDP + 175 tRNA(Ala) + 103 tRNA(Arg) + 109 tRNA(Asn) + 126 tRNA(Asp) + 23 tRNA(Cys) + 60 tRNA(Gln) + 150 tRNA(Glu) + 132 tRNA(Gly) + 44 tRNA(His) + 145 tRNA(Ile) + 204 tRNA(Leu) + 127 tRNA(Lys) + 48 tRNA(Met) + 84 tRNA(Phe) + 104 tRNA(Pro) + 168 tRNA(Ser) + 128 tRNA(Thr) + 14 tRNA(Trp) + 80 tRNA(Tyr) + 191 tRNA(Val) + YJL130C_peptide  (cytoplasm)

18602. r_YJL133W_peptide_translation
   1262 H2O + 631 ATP + 631 GTP + 35 Ala-tRNA(Ala) + 7 Arg-tRNA(Arg) + 14 Asn-tRNA(Asn) + 9 Asp-tRNA(Asp) + 7 Cys-tRNA(Cys) + 13 Gln-tRNA(Gln) + 10 Glu-tRNA(Glu) + 15 Gly-tRNA(Gly) + 9 His-tRNA(His) + 25 Ile-tRNA(Ile) + 22 Leu-tRNA(Leu) + 16 Lys-tRNA(Lys) + 11 Met-tRNA(Met) + 14 Phe-tRNA(Phe) + 17 Pro-tRNA(Pro) + 32 Ser-tRNA(Ser) + 27 Thr-tRNA(Thr) + 6 Trp-tRNA(Trp) + 14 Tyr-tRNA(Tyr) + 12 Val-tRNA(Val) => 1262 H+ + 1262 phosphate + 631 ADP + 631 GDP + 35 tRNA(Ala) + 7 tRNA(Arg) + 14 tRNA(Asn) + 9 tRNA(Asp) + 7 tRNA(Cys) + 13 tRNA(Gln) + 10 tRNA(Glu) + 15 tRNA(Gly) + 9 tRNA(His) + 25 tRNA(Ile) + 22 tRNA(Leu) + 16 tRNA(Lys) + 11 tRNA(Met) + 14 tRNA(Phe) + 17 tRNA(Pro) + 32 tRNA(Ser) + 27 tRNA(Thr) + 6 tRNA(Trp) + 14 tRNA(Tyr) + 12 tRNA(Val) + YJL133W_peptide  (cytoplasm)

18603. r_YJL134W_peptide_translation
   1642 H2O + 821 ATP + 821 GTP + 14 Ala-tRNA(Ala) + 23 Arg-tRNA(Arg) + 16 Asn-tRNA(Asn) + 14 Asp-tRNA(Asp) + 13 Cys-tRNA(Cys) + 6 Gln-tRNA(Gln) + 15 Glu-tRNA(Glu) + 27 Gly-tRNA(Gly) + 10 His-tRNA(His) + 23 Ile-tRNA(Ile) + 50 Leu-tRNA(Leu) + 20 Lys-tRNA(Lys) + 14 Met-tRNA(Met) + 29 Phe-tRNA(Phe) + 22 Pro-tRNA(Pro) + 26 Ser-tRNA(Ser) + 21 Thr-tRNA(Thr) + 10 Trp-tRNA(Trp) + 24 Tyr-tRNA(Tyr) + 33 Val-tRNA(Val) => 1642 H+ + 1642 phosphate + 821 ADP + 821 GDP + 14 tRNA(Ala) + 23 tRNA(Arg) + 16 tRNA(Asn) + 14 tRNA(Asp) + 13 tRNA(Cys) + 6 tRNA(Gln) + 15 tRNA(Glu) + 27 tRNA(Gly) + 10 tRNA(His) + 23 tRNA(Ile) + 50 tRNA(Leu) + 20 tRNA(Lys) + 14 tRNA(Met) + 29 tRNA(Phe) + 22 tRNA(Pro) + 26 tRNA(Ser) + 21 tRNA(Thr) + 10 tRNA(Trp) + 24 tRNA(Tyr) + 33 tRNA(Val) + YJL134W_peptide  (cytoplasm)

18604. r_YJL137C_peptide_translation
   1526 H2O + 763 ATP + 763 GTP + 18 Ala-tRNA(Ala) + 15 Arg-tRNA(Arg) + 17 Asn-tRNA(Asn) + 26 Asp-tRNA(Asp) + 5 Cys-tRNA(Cys) + 22 Gln-tRNA(Gln) + 26 Glu-tRNA(Glu) + 10 Gly-tRNA(Gly) + 12 His-tRNA(His) + 25 Ile-tRNA(Ile) + 49 Leu-tRNA(Leu) + 27 Lys-tRNA(Lys) + 7 Met-tRNA(Met) + 23 Phe-tRNA(Phe) + 21 Pro-tRNA(Pro) + 20 Ser-tRNA(Ser) + 23 Thr-tRNA(Thr) + 6 Trp-tRNA(Trp) + 15 Tyr-tRNA(Tyr) + 14 Val-tRNA(Val) => 1526 H+ + 1526 phosphate + 763 ADP + 763 GDP + 18 tRNA(Ala) + 15 tRNA(Arg) + 17 tRNA(Asn) + 26 tRNA(Asp) + 5 tRNA(Cys) + 22 tRNA(Gln) + 26 tRNA(Glu) + 10 tRNA(Gly) + 12 tRNA(His) + 25 tRNA(Ile) + 49 tRNA(Leu) + 27 tRNA(Lys) + 7 tRNA(Met) + 23 tRNA(Phe) + 21 tRNA(Pro) + 20 tRNA(Ser) + 23 tRNA(Thr) + 6 tRNA(Trp) + 15 tRNA(Tyr) + 14 tRNA(Val) + YJL137C_peptide  (cytoplasm)

18605. r_YJL139C_peptide_translation
   1718 H2O + 859 ATP + 859 GTP + 16 Ala-tRNA(Ala) + 28 Arg-tRNA(Arg) + 20 Asn-tRNA(Asn) + 34 Asp-tRNA(Asp) + 7 Cys-tRNA(Cys) + 10 Gln-tRNA(Gln) + 32 Glu-tRNA(Glu) + 23 Gly-tRNA(Gly) + 9 His-tRNA(His) + 22 Ile-tRNA(Ile) + 36 Leu-tRNA(Leu) + 22 Lys-tRNA(Lys) + 10 Met-tRNA(Met) + 31 Phe-tRNA(Phe) + 16 Pro-tRNA(Pro) + 32 Ser-tRNA(Ser) + 19 Thr-tRNA(Thr) + 9 Trp-tRNA(Trp) + 33 Tyr-tRNA(Tyr) + 20 Val-tRNA(Val) => 1718 H+ + 1718 phosphate + 859 ADP + 859 GDP + 16 tRNA(Ala) + 28 tRNA(Arg) + 20 tRNA(Asn) + 34 tRNA(Asp) + 7 tRNA(Cys) + 10 tRNA(Gln) + 32 tRNA(Glu) + 23 tRNA(Gly) + 9 tRNA(His) + 22 tRNA(Ile) + 36 tRNA(Leu) + 22 tRNA(Lys) + 10 tRNA(Met) + 31 tRNA(Phe) + 16 tRNA(Pro) + 32 tRNA(Ser) + 19 tRNA(Thr) + 9 tRNA(Trp) + 33 tRNA(Tyr) + 20 tRNA(Val) + YJL139C_peptide  (cytoplasm)

18606. r_YJL153C_peptide_translation
   2138 H2O + 1069 ATP + 1069 GTP + 31 Ala-tRNA(Ala) + 17 Arg-tRNA(Arg) + 39 Asn-tRNA(Asn) + 34 Asp-tRNA(Asp) + 6 Cys-tRNA(Cys) + 19 Gln-tRNA(Gln) + 32 Glu-tRNA(Glu) + 31 Gly-tRNA(Gly) + 9 His-tRNA(His) + 32 Ile-tRNA(Ile) + 56 Leu-tRNA(Leu) + 40 Lys-tRNA(Lys) + 12 Met-tRNA(Met) + 20 Phe-tRNA(Phe) + 25 Pro-tRNA(Pro) + 35 Ser-tRNA(Ser) + 29 Thr-tRNA(Thr) + 4 Trp-tRNA(Trp) + 21 Tyr-tRNA(Tyr) + 42 Val-tRNA(Val) => 2138 H+ + 2138 phosphate + 1069 ADP + 1069 GDP + 31 tRNA(Ala) + 17 tRNA(Arg) + 39 tRNA(Asn) + 34 tRNA(Asp) + 6 tRNA(Cys) + 19 tRNA(Gln) + 32 tRNA(Glu) + 31 tRNA(Gly) + 9 tRNA(His) + 32 tRNA(Ile) + 56 tRNA(Leu) + 40 tRNA(Lys) + 12 tRNA(Met) + 20 tRNA(Phe) + 25 tRNA(Pro) + 35 tRNA(Ser) + 29 tRNA(Thr) + 4 tRNA(Trp) + 21 tRNA(Tyr) + 42 tRNA(Val) + YJL153C_peptide  (cytoplasm)

18607. r_YJL155C_peptide_translation
   1814 H2O + 907 ATP + 907 GTP + 22 Ala-tRNA(Ala) + 25 Arg-tRNA(Arg) + 28 Asn-tRNA(Asn) + 26 Asp-tRNA(Asp) + 5 Cys-tRNA(Cys) + 16 Gln-tRNA(Gln) + 40 Glu-tRNA(Glu) + 19 Gly-tRNA(Gly) + 6 His-tRNA(His) + 36 Ile-tRNA(Ile) + 34 Leu-tRNA(Leu) + 39 Lys-tRNA(Lys) + 11 Met-tRNA(Met) + 18 Phe-tRNA(Phe) + 18 Pro-tRNA(Pro) + 31 Ser-tRNA(Ser) + 21 Thr-tRNA(Thr) + 7 Trp-tRNA(Trp) + 23 Tyr-tRNA(Tyr) + 28 Val-tRNA(Val) => 1814 H+ + 1814 phosphate + 907 ADP + 907 GDP + 22 tRNA(Ala) + 25 tRNA(Arg) + 28 tRNA(Asn) + 26 tRNA(Asp) + 5 tRNA(Cys) + 16 tRNA(Gln) + 40 tRNA(Glu) + 19 tRNA(Gly) + 6 tRNA(His) + 36 tRNA(Ile) + 34 tRNA(Leu) + 39 tRNA(Lys) + 11 tRNA(Met) + 18 tRNA(Phe) + 18 tRNA(Pro) + 31 tRNA(Ser) + 21 tRNA(Thr) + 7 tRNA(Trp) + 23 tRNA(Tyr) + 28 tRNA(Val) + YJL155C_peptide  (cytoplasm)

18608. r_YJL166W_peptide_translation
   382 H2O + 191 ATP + 191 GTP + 5 Ala-tRNA(Ala) + 4 Arg-tRNA(Arg) + 6 Asn-tRNA(Asn) + 4 Gln-tRNA(Gln) + 5 Glu-tRNA(Glu) + 11 Gly-tRNA(Gly) + 2 His-tRNA(His) + 4 Ile-tRNA(Ile) + 5 Leu-tRNA(Leu) + 7 Lys-tRNA(Lys) + 4 Met-tRNA(Met) + 6 Phe-tRNA(Phe) + 6 Pro-tRNA(Pro) + 6 Ser-tRNA(Ser) + 2 Thr-tRNA(Thr) + 5 Trp-tRNA(Trp) + 8 Tyr-tRNA(Tyr) + 5 Val-tRNA(Val) => 382 H+ + 382 phosphate + 191 ADP + 191 GDP + 5 tRNA(Ala) + 4 tRNA(Arg) + 6 tRNA(Asn) + 4 tRNA(Gln) + 5 tRNA(Glu) + 11 tRNA(Gly) + 2 tRNA(His) + 4 tRNA(Ile) + 5 tRNA(Leu) + 7 tRNA(Lys) + 4 tRNA(Met) + 6 tRNA(Phe) + 6 tRNA(Pro) + 6 tRNA(Ser) + 2 tRNA(Thr) + 5 tRNA(Trp) + 8 tRNA(Tyr) + 5 tRNA(Val) + YJL166W_peptide  (cytoplasm)

18609. r_YJL167W_peptide_translation
   1414 H2O + 707 ATP + 707 GTP + 28 Ala-tRNA(Ala) + 11 Arg-tRNA(Arg) + 13 Asn-tRNA(Asn) + 24 Asp-tRNA(Asp) + 6 Cys-tRNA(Cys) + 14 Gln-tRNA(Gln) + 31 Glu-tRNA(Glu) + 16 Gly-tRNA(Gly) + 5 His-tRNA(His) + 23 Ile-tRNA(Ile) + 37 Leu-tRNA(Leu) + 35 Lys-tRNA(Lys) + 8 Met-tRNA(Met) + 16 Phe-tRNA(Phe) + 9 Pro-tRNA(Pro) + 18 Ser-tRNA(Ser) + 15 Thr-tRNA(Thr) + 4 Trp-tRNA(Trp) + 20 Tyr-tRNA(Tyr) + 20 Val-tRNA(Val) => 1414 H+ + 1414 phosphate + 707 ADP + 707 GDP + 28 tRNA(Ala) + 11 tRNA(Arg) + 13 tRNA(Asn) + 24 tRNA(Asp) + 6 tRNA(Cys) + 14 tRNA(Gln) + 31 tRNA(Glu) + 16 tRNA(Gly) + 5 tRNA(His) + 23 tRNA(Ile) + 37 tRNA(Leu) + 35 tRNA(Lys) + 8 tRNA(Met) + 16 tRNA(Phe) + 9 tRNA(Pro) + 18 tRNA(Ser) + 15 tRNA(Thr) + 4 tRNA(Trp) + 20 tRNA(Tyr) + 20 tRNA(Val) + YJL167W_peptide  (cytoplasm)

18610. r_YJL168C_peptide_translation
   2938 H2O + 1469 ATP + 1469 GTP + 39 Ala-tRNA(Ala) + 32 Arg-tRNA(Arg) + 43 Asn-tRNA(Asn) + 46 Asp-tRNA(Asp) + 17 Cys-tRNA(Cys) + 37 Gln-tRNA(Gln) + 65 Glu-tRNA(Glu) + 28 Gly-tRNA(Gly) + 14 His-tRNA(His) + 50 Ile-tRNA(Ile) + 63 Leu-tRNA(Leu) + 91 Lys-tRNA(Lys) + 13 Met-tRNA(Met) + 32 Phe-tRNA(Phe) + 29 Pro-tRNA(Pro) + 53 Ser-tRNA(Ser) + 29 Thr-tRNA(Thr) + 5 Trp-tRNA(Trp) + 20 Tyr-tRNA(Tyr) + 28 Val-tRNA(Val) => 2938 H+ + 2938 phosphate + 1469 ADP + 1469 GDP + 39 tRNA(Ala) + 32 tRNA(Arg) + 43 tRNA(Asn) + 46 tRNA(Asp) + 17 tRNA(Cys) + 37 tRNA(Gln) + 65 tRNA(Glu) + 28 tRNA(Gly) + 14 tRNA(His) + 50 tRNA(Ile) + 63 tRNA(Leu) + 91 tRNA(Lys) + 13 tRNA(Met) + 32 tRNA(Phe) + 29 tRNA(Pro) + 53 tRNA(Ser) + 29 tRNA(Thr) + 5 tRNA(Trp) + 20 tRNA(Tyr) + 28 tRNA(Val) + YJL168C_peptide  (cytoplasm)

18611. r_YJL180C_peptide_translation
   1306 H2O + 653 ATP + 653 GTP + 19 Ala-tRNA(Ala) + 17 Arg-tRNA(Arg) + 22 Asn-tRNA(Asn) + 20 Asp-tRNA(Asp) + 4 Cys-tRNA(Cys) + 12 Gln-tRNA(Gln) + 18 Glu-tRNA(Glu) + 15 Gly-tRNA(Gly) + 4 His-tRNA(His) + 26 Ile-tRNA(Ile) + 44 Leu-tRNA(Leu) + 26 Lys-tRNA(Lys) + 7 Met-tRNA(Met) + 10 Phe-tRNA(Phe) + 12 Pro-tRNA(Pro) + 24 Ser-tRNA(Ser) + 22 Thr-tRNA(Thr) + 4 Trp-tRNA(Trp) + 5 Tyr-tRNA(Tyr) + 15 Val-tRNA(Val) => 1306 H+ + 1306 phosphate + 653 ADP + 653 GDP + 19 tRNA(Ala) + 17 tRNA(Arg) + 22 tRNA(Asn) + 20 tRNA(Asp) + 4 tRNA(Cys) + 12 tRNA(Gln) + 18 tRNA(Glu) + 15 tRNA(Gly) + 4 tRNA(His) + 26 tRNA(Ile) + 44 tRNA(Leu) + 26 tRNA(Lys) + 7 tRNA(Met) + 10 tRNA(Phe) + 12 tRNA(Pro) + 24 tRNA(Ser) + 22 tRNA(Thr) + 4 tRNA(Trp) + 5 tRNA(Tyr) + 15 tRNA(Val) + YJL180C_peptide  (cytoplasm)

18612. r_YJL196C_peptide_translation
   1246 H2O + 623 ATP + 623 GTP + 22 Ala-tRNA(Ala) + 13 Arg-tRNA(Arg) + 12 Asn-tRNA(Asn) + 7 Asp-tRNA(Asp) + 7 Cys-tRNA(Cys) + 10 Gln-tRNA(Gln) + 9 Glu-tRNA(Glu) + 13 Gly-tRNA(Gly) + 7 His-tRNA(His) + 16 Ile-tRNA(Ile) + 36 Leu-tRNA(Leu) + 18 Lys-tRNA(Lys) + 12 Met-tRNA(Met) + 22 Phe-tRNA(Phe) + 11 Pro-tRNA(Pro) + 16 Ser-tRNA(Ser) + 18 Thr-tRNA(Thr) + 10 Trp-tRNA(Trp) + 22 Tyr-tRNA(Tyr) + 30 Val-tRNA(Val) => 1246 H+ + 1246 phosphate + 623 ADP + 623 GDP + 22 tRNA(Ala) + 13 tRNA(Arg) + 12 tRNA(Asn) + 7 tRNA(Asp) + 7 tRNA(Cys) + 10 tRNA(Gln) + 9 tRNA(Glu) + 13 tRNA(Gly) + 7 tRNA(His) + 16 tRNA(Ile) + 36 tRNA(Leu) + 18 tRNA(Lys) + 12 tRNA(Met) + 22 tRNA(Phe) + 11 tRNA(Pro) + 16 tRNA(Ser) + 18 tRNA(Thr) + 10 tRNA(Trp) + 22 tRNA(Tyr) + 30 tRNA(Val) + YJL196C_peptide  (cytoplasm)

18613. r_YJL198W_peptide_translation
   3530 H2O + 1765 ATP + 1765 GTP + 75 Ala-tRNA(Ala) + 20 Arg-tRNA(Arg) + 38 Asn-tRNA(Asn) + 47 Asp-tRNA(Asp) + 10 Cys-tRNA(Cys) + 26 Gln-tRNA(Gln) + 41 Glu-tRNA(Glu) + 47 Gly-tRNA(Gly) + 12 His-tRNA(His) + 69 Ile-tRNA(Ile) + 106 Leu-tRNA(Leu) + 66 Lys-tRNA(Lys) + 23 Met-tRNA(Met) + 50 Phe-tRNA(Phe) + 31 Pro-tRNA(Pro) + 73 Ser-tRNA(Ser) + 52 Thr-tRNA(Thr) + 12 Trp-tRNA(Trp) + 28 Tyr-tRNA(Tyr) + 56 Val-tRNA(Val) => 3530 H+ + 3530 phosphate + 1765 ADP + 1765 GDP + 75 tRNA(Ala) + 20 tRNA(Arg) + 38 tRNA(Asn) + 47 tRNA(Asp) + 10 tRNA(Cys) + 26 tRNA(Gln) + 41 tRNA(Glu) + 47 tRNA(Gly) + 12 tRNA(His) + 69 tRNA(Ile) + 106 tRNA(Leu) + 66 tRNA(Lys) + 23 tRNA(Met) + 50 tRNA(Phe) + 31 tRNA(Pro) + 73 tRNA(Ser) + 52 tRNA(Thr) + 12 tRNA(Trp) + 28 tRNA(Tyr) + 56 tRNA(Val) + YJL198W_peptide  (cytoplasm)

18614. r_YJL200C_peptide_translation
   3162 H2O + 1581 ATP + 1581 GTP + 60 Ala-tRNA(Ala) + 27 Arg-tRNA(Arg) + 50 Asn-tRNA(Asn) + 47 Asp-tRNA(Asp) + 9 Cys-tRNA(Cys) + 25 Gln-tRNA(Gln) + 45 Glu-tRNA(Glu) + 65 Gly-tRNA(Gly) + 16 His-tRNA(His) + 51 Ile-tRNA(Ile) + 67 Leu-tRNA(Leu) + 61 Lys-tRNA(Lys) + 18 Met-tRNA(Met) + 32 Phe-tRNA(Phe) + 41 Pro-tRNA(Pro) + 54 Ser-tRNA(Ser) + 54 Thr-tRNA(Thr) + 9 Trp-tRNA(Trp) + 21 Tyr-tRNA(Tyr) + 38 Val-tRNA(Val) => 3162 H+ + 3162 phosphate + 1581 ADP + 1581 GDP + 60 tRNA(Ala) + 27 tRNA(Arg) + 50 tRNA(Asn) + 47 tRNA(Asp) + 9 tRNA(Cys) + 25 tRNA(Gln) + 45 tRNA(Glu) + 65 tRNA(Gly) + 16 tRNA(His) + 51 tRNA(Ile) + 67 tRNA(Leu) + 61 tRNA(Lys) + 18 tRNA(Met) + 32 tRNA(Phe) + 41 tRNA(Pro) + 54 tRNA(Ser) + 54 tRNA(Thr) + 9 tRNA(Trp) + 21 tRNA(Tyr) + 38 tRNA(Val) + YJL200C_peptide  (cytoplasm)

18615. r_YJL212C_peptide_translation
   3202 H2O + 1601 ATP + 1601 GTP + 47 Ala-tRNA(Ala) + 26 Arg-tRNA(Arg) + 46 Asn-tRNA(Asn) + 29 Asp-tRNA(Asp) + 12 Cys-tRNA(Cys) + 22 Gln-tRNA(Gln) + 25 Glu-tRNA(Glu) + 47 Gly-tRNA(Gly) + 12 His-tRNA(His) + 59 Ile-tRNA(Ile) + 71 Leu-tRNA(Leu) + 42 Lys-tRNA(Lys) + 23 Met-tRNA(Met) + 60 Phe-tRNA(Phe) + 43 Pro-tRNA(Pro) + 52 Ser-tRNA(Ser) + 49 Thr-tRNA(Thr) + 26 Trp-tRNA(Trp) + 45 Tyr-tRNA(Tyr) + 64 Val-tRNA(Val) => 3202 H+ + 3202 phosphate + 1601 ADP + 1601 GDP + 47 tRNA(Ala) + 26 tRNA(Arg) + 46 tRNA(Asn) + 29 tRNA(Asp) + 12 tRNA(Cys) + 22 tRNA(Gln) + 25 tRNA(Glu) + 47 tRNA(Gly) + 12 tRNA(His) + 59 tRNA(Ile) + 71 tRNA(Leu) + 42 tRNA(Lys) + 23 tRNA(Met) + 60 tRNA(Phe) + 43 tRNA(Pro) + 52 tRNA(Ser) + 49 tRNA(Thr) + 26 tRNA(Trp) + 45 tRNA(Tyr) + 64 tRNA(Val) + YJL212C_peptide  (cytoplasm)

18616. r_YJL214W_peptide_translation
   2282 H2O + 1141 ATP + 1141 GTP + 37 Ala-tRNA(Ala) + 20 Arg-tRNA(Arg) + 21 Asn-tRNA(Asn) + 20 Asp-tRNA(Asp) + 18 Cys-tRNA(Cys) + 11 Gln-tRNA(Gln) + 32 Glu-tRNA(Glu) + 46 Gly-tRNA(Gly) + 4 His-tRNA(His) + 40 Ile-tRNA(Ile) + 42 Leu-tRNA(Leu) + 25 Lys-tRNA(Lys) + 22 Met-tRNA(Met) + 43 Phe-tRNA(Phe) + 21 Pro-tRNA(Pro) + 47 Ser-tRNA(Ser) + 36 Thr-tRNA(Thr) + 11 Trp-tRNA(Trp) + 27 Tyr-tRNA(Tyr) + 47 Val-tRNA(Val) => 2282 H+ + 2282 phosphate + 1141 ADP + 1141 GDP + 37 tRNA(Ala) + 20 tRNA(Arg) + 21 tRNA(Asn) + 20 tRNA(Asp) + 18 tRNA(Cys) + 11 tRNA(Gln) + 32 tRNA(Glu) + 46 tRNA(Gly) + 4 tRNA(His) + 40 tRNA(Ile) + 42 tRNA(Leu) + 25 tRNA(Lys) + 22 tRNA(Met) + 43 tRNA(Phe) + 21 tRNA(Pro) + 47 tRNA(Ser) + 36 tRNA(Thr) + 11 tRNA(Trp) + 27 tRNA(Tyr) + 47 tRNA(Val) + YJL214W_peptide  (cytoplasm)

18617. r_YJL216C_peptide_translation
   2330 H2O + 1165 ATP + 1165 GTP + 28 Ala-tRNA(Ala) + 23 Arg-tRNA(Arg) + 35 Asn-tRNA(Asn) + 43 Asp-tRNA(Asp) + 7 Cys-tRNA(Cys) + 13 Gln-tRNA(Gln) + 46 Glu-tRNA(Glu) + 39 Gly-tRNA(Gly) + 14 His-tRNA(His) + 33 Ile-tRNA(Ile) + 31 Leu-tRNA(Leu) + 47 Lys-tRNA(Lys) + 17 Met-tRNA(Met) + 43 Phe-tRNA(Phe) + 29 Pro-tRNA(Pro) + 39 Ser-tRNA(Ser) + 25 Thr-tRNA(Thr) + 18 Trp-tRNA(Trp) + 25 Tyr-tRNA(Tyr) + 27 Val-tRNA(Val) => 2330 H+ + 2330 phosphate + 1165 ADP + 1165 GDP + 28 tRNA(Ala) + 23 tRNA(Arg) + 35 tRNA(Asn) + 43 tRNA(Asp) + 7 tRNA(Cys) + 13 tRNA(Gln) + 46 tRNA(Glu) + 39 tRNA(Gly) + 14 tRNA(His) + 33 tRNA(Ile) + 31 tRNA(Leu) + 47 tRNA(Lys) + 17 tRNA(Met) + 43 tRNA(Phe) + 29 tRNA(Pro) + 39 tRNA(Ser) + 25 tRNA(Thr) + 18 tRNA(Trp) + 25 tRNA(Tyr) + 27 tRNA(Val) + YJL216C_peptide  (cytoplasm)

18618. r_YJL219W_peptide_translation
   2274 H2O + 1137 ATP + 1137 GTP + 38 Ala-tRNA(Ala) + 20 Arg-tRNA(Arg) + 24 Asn-tRNA(Asn) + 21 Asp-tRNA(Asp) + 11 Cys-tRNA(Cys) + 16 Gln-tRNA(Gln) + 19 Glu-tRNA(Glu) + 51 Gly-tRNA(Gly) + 4 His-tRNA(His) + 46 Ile-tRNA(Ile) + 45 Leu-tRNA(Leu) + 25 Lys-tRNA(Lys) + 18 Met-tRNA(Met) + 42 Phe-tRNA(Phe) + 18 Pro-tRNA(Pro) + 47 Ser-tRNA(Ser) + 42 Thr-tRNA(Thr) + 13 Trp-tRNA(Trp) + 25 Tyr-tRNA(Tyr) + 43 Val-tRNA(Val) => 2274 H+ + 2274 phosphate + 1137 ADP + 1137 GDP + 38 tRNA(Ala) + 20 tRNA(Arg) + 24 tRNA(Asn) + 21 tRNA(Asp) + 11 tRNA(Cys) + 16 tRNA(Gln) + 19 tRNA(Glu) + 51 tRNA(Gly) + 4 tRNA(His) + 46 tRNA(Ile) + 45 tRNA(Leu) + 25 tRNA(Lys) + 18 tRNA(Met) + 42 tRNA(Phe) + 18 tRNA(Pro) + 47 tRNA(Ser) + 42 tRNA(Thr) + 13 tRNA(Trp) + 25 tRNA(Tyr) + 43 tRNA(Val) + YJL219W_peptide  (cytoplasm)

18619. r_YJL221C_peptide_translation
   2362 H2O + 1181 ATP + 1181 GTP + 29 Ala-tRNA(Ala) + 30 Arg-tRNA(Arg) + 36 Asn-tRNA(Asn) + 42 Asp-tRNA(Asp) + 5 Cys-tRNA(Cys) + 11 Gln-tRNA(Gln) + 50 Glu-tRNA(Glu) + 33 Gly-tRNA(Gly) + 14 His-tRNA(His) + 34 Ile-tRNA(Ile) + 38 Leu-tRNA(Leu) + 44 Lys-tRNA(Lys) + 11 Met-tRNA(Met) + 36 Phe-tRNA(Phe) + 30 Pro-tRNA(Pro) + 50 Ser-tRNA(Ser) + 29 Thr-tRNA(Thr) + 20 Trp-tRNA(Trp) + 27 Tyr-tRNA(Tyr) + 21 Val-tRNA(Val) => 2362 H+ + 2362 phosphate + 1181 ADP + 1181 GDP + 29 tRNA(Ala) + 30 tRNA(Arg) + 36 tRNA(Asn) + 42 tRNA(Asp) + 5 tRNA(Cys) + 11 tRNA(Gln) + 50 tRNA(Glu) + 33 tRNA(Gly) + 14 tRNA(His) + 34 tRNA(Ile) + 38 tRNA(Leu) + 44 tRNA(Lys) + 11 tRNA(Met) + 36 tRNA(Phe) + 30 tRNA(Pro) + 50 tRNA(Ser) + 29 tRNA(Thr) + 20 tRNA(Trp) + 27 tRNA(Tyr) + 21 tRNA(Val) + YJL221C_peptide  (cytoplasm)

18620. r_YJR001W_peptide_translation
   2414 H2O + 1207 ATP + 1207 GTP + 43 Ala-tRNA(Ala) + 28 Arg-tRNA(Arg) + 29 Asn-tRNA(Asn) + 31 Asp-tRNA(Asp) + 14 Cys-tRNA(Cys) + 10 Gln-tRNA(Gln) + 16 Glu-tRNA(Glu) + 44 Gly-tRNA(Gly) + 8 His-tRNA(His) + 51 Ile-tRNA(Ile) + 72 Leu-tRNA(Leu) + 24 Lys-tRNA(Lys) + 14 Met-tRNA(Met) + 34 Phe-tRNA(Phe) + 29 Pro-tRNA(Pro) + 54 Ser-tRNA(Ser) + 43 Thr-tRNA(Thr) + 5 Trp-tRNA(Trp) + 12 Tyr-tRNA(Tyr) + 42 Val-tRNA(Val) => 2414 H+ + 2414 phosphate + 1207 ADP + 1207 GDP + 43 tRNA(Ala) + 28 tRNA(Arg) + 29 tRNA(Asn) + 31 tRNA(Asp) + 14 tRNA(Cys) + 10 tRNA(Gln) + 16 tRNA(Glu) + 44 tRNA(Gly) + 8 tRNA(His) + 51 tRNA(Ile) + 72 tRNA(Leu) + 24 tRNA(Lys) + 14 tRNA(Met) + 34 tRNA(Phe) + 29 tRNA(Pro) + 54 tRNA(Ser) + 43 tRNA(Thr) + 5 tRNA(Trp) + 12 tRNA(Tyr) + 42 tRNA(Val) + YJR001W_peptide  (cytoplasm)

18621. r_YJR009C_peptide_translation
   1334 H2O + 667 ATP + 667 GTP + 33 Ala-tRNA(Ala) + 11 Arg-tRNA(Arg) + 14 Asn-tRNA(Asn) + 24 Asp-tRNA(Asp) + 2 Cys-tRNA(Cys) + 6 Gln-tRNA(Gln) + 15 Glu-tRNA(Glu) + 25 Gly-tRNA(Gly) + 8 His-tRNA(His) + 20 Ile-tRNA(Ile) + 21 Leu-tRNA(Leu) + 26 Lys-tRNA(Lys) + 9 Met-tRNA(Met) + 11 Phe-tRNA(Phe) + 11 Pro-tRNA(Pro) + 25 Ser-tRNA(Ser) + 23 Thr-tRNA(Thr) + 3 Trp-tRNA(Trp) + 10 Tyr-tRNA(Tyr) + 36 Val-tRNA(Val) => 1334 H+ + 1334 phosphate + 667 ADP + 667 GDP + 33 tRNA(Ala) + 11 tRNA(Arg) + 14 tRNA(Asn) + 24 tRNA(Asp) + 2 tRNA(Cys) + 6 tRNA(Gln) + 15 tRNA(Glu) + 25 tRNA(Gly) + 8 tRNA(His) + 20 tRNA(Ile) + 21 tRNA(Leu) + 26 tRNA(Lys) + 9 tRNA(Met) + 11 tRNA(Phe) + 11 tRNA(Pro) + 25 tRNA(Ser) + 23 tRNA(Thr) + 3 tRNA(Trp) + 10 tRNA(Tyr) + 36 tRNA(Val) + YJR009C_peptide  (cytoplasm)

18622. r_YJR010W_peptide_translation
   2050 H2O + 1025 ATP + 1025 GTP + 31 Ala-tRNA(Ala) + 32 Arg-tRNA(Arg) + 21 Asn-tRNA(Asn) + 36 Asp-tRNA(Asp) + Cys-tRNA(Cys) + 23 Gln-tRNA(Gln) + 32 Glu-tRNA(Glu) + 34 Gly-tRNA(Gly) + 14 His-tRNA(His) + 39 Ile-tRNA(Ile) + 52 Leu-tRNA(Leu) + 22 Lys-tRNA(Lys) + 6 Met-tRNA(Met) + 22 Phe-tRNA(Phe) + 30 Pro-tRNA(Pro) + 32 Ser-tRNA(Ser) + 24 Thr-tRNA(Thr) + 6 Trp-tRNA(Trp) + 19 Tyr-tRNA(Tyr) + 36 Val-tRNA(Val) => 2050 H+ + 2050 phosphate + 1025 ADP + 1025 GDP + 31 tRNA(Ala) + 32 tRNA(Arg) + 21 tRNA(Asn) + 36 tRNA(Asp) + tRNA(Cys) + 23 tRNA(Gln) + 32 tRNA(Glu) + 34 tRNA(Gly) + 14 tRNA(His) + 39 tRNA(Ile) + 52 tRNA(Leu) + 22 tRNA(Lys) + 6 tRNA(Met) + 22 tRNA(Phe) + 30 tRNA(Pro) + 32 tRNA(Ser) + 24 tRNA(Thr) + 6 tRNA(Trp) + 19 tRNA(Tyr) + 36 tRNA(Val) + YJR010W_peptide  (cytoplasm)

18623. r_YJR013W_peptide_translation
   1618 H2O + 809 ATP + 809 GTP + 16 Ala-tRNA(Ala) + 15 Arg-tRNA(Arg) + 21 Asn-tRNA(Asn) + 11 Asp-tRNA(Asp) + 6 Cys-tRNA(Cys) + 13 Gln-tRNA(Gln) + 11 Glu-tRNA(Glu) + 26 Gly-tRNA(Gly) + 8 His-tRNA(His) + 30 Ile-tRNA(Ile) + 58 Leu-tRNA(Leu) + 18 Lys-tRNA(Lys) + 8 Met-tRNA(Met) + 32 Phe-tRNA(Phe) + 13 Pro-tRNA(Pro) + 20 Ser-tRNA(Ser) + 28 Thr-tRNA(Thr) + 13 Trp-tRNA(Trp) + 30 Tyr-tRNA(Tyr) + 27 Val-tRNA(Val) => 1618 H+ + 1618 phosphate + 809 ADP + 809 GDP + 16 tRNA(Ala) + 15 tRNA(Arg) + 21 tRNA(Asn) + 11 tRNA(Asp) + 6 tRNA(Cys) + 13 tRNA(Gln) + 11 tRNA(Glu) + 26 tRNA(Gly) + 8 tRNA(His) + 30 tRNA(Ile) + 58 tRNA(Leu) + 18 tRNA(Lys) + 8 tRNA(Met) + 32 tRNA(Phe) + 13 tRNA(Pro) + 20 tRNA(Ser) + 28 tRNA(Thr) + 13 tRNA(Trp) + 30 tRNA(Tyr) + 27 tRNA(Val) + YJR013W_peptide  (cytoplasm)